Taurine and hypotaurine metabolism - Corynebacterium glutamicum MB001
KEGG pathway cgm00430
Organism: Corynebacterium glutamicum MB001 (Prokaryotes > Bacteria > Actinomycetota > Corynebacterium)
Derived from the reference map by orthology, which does not show that the pathway is active here.
Class: Metabolism > Metabolism of other amino acids

Phosphate acetyltransferase-acetate kinase pathway, acetyl-CoA => acetate (module M00579, complete in this genome):
1. Acetyl-CoA <=> Acetyl phosphate. Acetyl-CoA + Orthophosphate <=> CoA + Acetyl phosphate (R00230, EC 2.3.1.8). Catalysed by phosphate acetyltransferase: pta (cgp_3048).
2. Acetyl phosphate <=> Acetate. ATP + Acetate <=> ADP + Acetyl phosphate (R00315, EC 2.7.2.1). Catalysed by acetate kinase: ackA (cgp_3047).

Further reactions:
* 2-Oxoglutarate + Taurine => L-Glutamate + Sulfoacetaldehyde. Taurine + 2-Oxoglutarate <=> Sulfoacetaldehyde + L-Glutamate (R01684, EC 2.6.1.55). Catalysed by taurine---2-oxoglutarate transaminase: cgp_2680.
* Taurine => 5-L-Glutamyl-taurine. (5-L-Glutamyl)-peptide + Taurine <=> Peptide + 5-L-Glutamyl-taurine (R01687, EC 2.3.2.2). Catalysed by gamma-glutamyltranspeptidase / glutathione hydrolase: ggtB (cgp_1090).

Modules complete in this genome:
* Phosphate acetyltransferase-acetate kinase pathway, acetyl-CoA => acetate (M00579)
